tarmodooiiiuuu (hongzhonglu/AlphaGEM): Biosynthesis of unsaturated fatty acids
Organism: Saccharomyces cerevisiae S288C
34 reactions and 6 genes.

reaction | equation | compartment | EC | gene rule | PMID
enoyl-ACP reductase (butanoyl-ACP) | H+ + NADPH + trans-but-2-enoyl-ACP -> NADP(+) + butanoyl-ACP | mitochondrion | 1.3.1.104 | Q10488 | 11509667
enoyl-ACP reductase (hexanoyl-ACP) | H+ + NADPH + trans-hex-2-enoyl-ACP -> NADP(+) + hexanoyl-ACP | mitochondrion | 1.3.1.104 | Q10488 | 11509667
enoyl-ACP reductase (octanoyl-ACP) | H+ + NADPH + trans-oct-2-enoyl-ACP -> NADP(+) + octanoyl-ACP | mitochondrion | 1.3.1.104 | Q10488 | 11509667
elongase I (3-oxotetradecanoyl-CoA) | lauroyl-CoA + malonyl-CoA + H+ -> carbon dioxide + coenzyme A + 3-oxotetradecanoyl-CoA | erm | 2.3.1.199 | Q9UTF7 | 22345606
B-ketoacyl-CoA reductase ((S)-3-hydroxytetradecanoyl-CoA) | H+ + 3-oxotetradecanoyl-CoA + NADPH -> NADP(+) + (S)-3-hydroxytetradecanoyl-CoA | erm | 1.1.1.330 | Q10245 | 22345606
B-hydroxyacyl-CoA dehydratase (trans-tetradec-2-enoyl-CoA) | (S)-3-hydroxytetradecanoyl-CoA <-> H2O + trans-tetradec-2-enoyl-CoA | erm | 4.2.1.134 | O14346 | 22345606
trans-2-enoyl-CoA reductase (n-C14:0CoA) | H+ + NADPH + trans-tetradec-2-enoyl-CoA -> myristoyl-CoA + NADP(+) | erm | 1.3.1.93 | O94511 | 22345606
elongase I (3-oxopalmitoyl-CoA) | malonyl-CoA + H+ + myristoyl-CoA -> carbon dioxide + coenzyme A + 3-oxopalmitoyl-CoA | erm | 2.3.1.199 | Q9UTF7 | 22345606
B-ketoacyl-CoA reductase ((S)-3-hydroxypalmitoyl-CoA) | H+ + 3-oxopalmitoyl-CoA + NADPH -> NADP(+) + (S)-3-hydroxypalmitoyl-CoA | erm | 1.1.1.330 | Q10245 | 22345606
B-hydroxyacyl-CoA dehydratase (trans-hexadec-2-enoyl-CoA) | (S)-3-hydroxypalmitoyl-CoA <-> H2O + trans-hexadec-2-enoyl-CoA | erm | 4.2.1.134 | O14346 | 22345606
trans-2-enoyl-CoA reductase (n-C16:0CoA) | H+ + NADPH + trans-hexadec-2-enoyl-CoA -> palmitoyl-CoA + NADP(+) | erm | 1.3.1.93 | O94511 | 22345606
elongase II (3-oxooctadecanoyl-CoA) | malonyl-CoA + H+ + palmitoyl-CoA -> carbon dioxide + coenzyme A + 3-oxooctadecanoyl-CoA | erm | 2.3.1.199 | Q9UTF7 | 22345606
B-ketoacyl-CoA reductase (3-hydroxyoctadecanoyl-CoA) | H+ + 3-oxooctadecanoyl-CoA + NADPH -> NADP(+) + 3-hydroxyoctadecanoyl-CoA | erm | 1.1.1.330 | Q10245 | 22345606
B-hydroxyacyl-CoA dehydratase (trans-octadec-2-enoyl-CoA) | 3-hydroxyoctadecanoyl-CoA <-> H2O + trans-octadec-2-enoyl-CoA | erm | 4.2.1.134 | O14346 | 22345606
trans-2-enoyl-CoA reductase (n-C18:0CoA) | H+ + NADPH + trans-octadec-2-enoyl-CoA -> stearoyl-CoA + NADP(+) | erm | 1.3.1.93 | O94511 | 22345606
elongase II or III (3-oxoicosanoyl-CoA) | malonyl-CoA + H+ + stearoyl-CoA -> carbon dioxide + coenzyme A + 3-oxoicosanoyl-CoA | erm | 2.3.1.199 | Q9UTF7 | 22345606
B-ketoacyl-CoA reductase (3-hydroxyicosanoyl-CoA) | H+ + 3-oxoicosanoyl-CoA + NADPH -> NADP(+) + 3-hydroxyicosanoyl-CoA | erm | 1.1.1.330 | Q10245 | 22345606
B-hydroxyacyl-CoA dehydratase (trans-icos-2-enoyl-CoA) | 3-hydroxyicosanoyl-CoA <-> H2O + trans-icos-2-enoyl-CoA | erm | 4.2.1.134 | O14346 | 22345606
trans-2-enoyl-CoA reductase (n-C20:0CoA) | H+ + NADPH + trans-icos-2-enoyl-CoA -> icosanoyl-CoA + NADP(+) | erm | 1.3.1.93 | O94511 | 22345606
elongase II or III (3-oxodocosanoyl-CoA) | malonyl-CoA + H+ + icosanoyl-CoA -> carbon dioxide + coenzyme A + 3-oxodocosanoyl-CoA | erm | 2.3.1.199 | Q9UTF7 | 22345606
B-ketoacyl-CoA reductase (3-hydroxydocosanoyl-CoA) | H+ + 3-oxodocosanoyl-CoA + NADPH -> NADP(+) + 3-hydroxydocosanoyl-CoA | erm | 1.1.1.330 | Q10245 | 22345606
B-hydroxyacyl-CoA dehydratase (trans-docos-2-enoyl-CoA) | 3-hydroxydocosanoyl-CoA <-> H2O + trans-docos-2-enoyl-CoA | erm | 4.2.1.134 | O14346 | 22345606
trans-2-enoyl-CoA reductase (n-C22:0CoA) | H+ + NADPH + trans-docos-2-enoyl-CoA -> docosanoyl-CoA + NADP(+) | erm | 1.3.1.93 | O94511 | 22345606
elongase II or III (3-oxotetracosanoyl-CoA) | malonyl-CoA + H+ + docosanoyl-CoA -> carbon dioxide + coenzyme A + 3-oxotetracosanoyl-CoA | erm | 2.3.1.199 | Q9UTF7 | 22345606
B-ketoacyl-CoA reductase (3-hydroxytetracosanoyl-CoA) | H+ + 3-oxotetracosanoyl-CoA + NADPH -> NADP(+) + 3-hydroxytetracosanoyl-CoA | erm | 1.1.1.330 | Q10245 | 22345606
B-hydroxyacyl-CoA dehydratase (trans-tetracos-2-enoyl-CoA) | 3-hydroxytetracosanoyl-CoA -> H2O + trans-tetracos-2-enoyl-CoA | erm | 4.2.1.134 | O14346 | 22345606
trans-2-enoyl-CoA reductase (n-C24:0CoA) | H+ + NADPH + trans-tetracos-2-enoyl-CoA -> tetracosanoyl-CoA + NADP(+) | erm | 1.3.1.93 | O94511 | 22345606
elongase III (3-oxohexacosanoyl-CoA) | malonyl-CoA + H+ + tetracosanoyl-CoA -> carbon dioxide + coenzyme A + 3-oxohexacosanoyl-CoA | erm | 2.3.1.199 | Q9UTF7 | 22345606
B-ketoacyl-CoA reductase ((S)-3-hydroxyhexacosanoyl-CoA) | H+ + 3-oxohexacosanoyl-CoA + NADPH -> NADP(+) + (S)-3-hydroxyhexacosanoyl-CoA | erm | 1.1.1.330 | Q10245 | 22345606
B-hydroxyacyl-CoA dehydratase (trans-hexacos-2-enoyl-CoA) | (S)-3-hydroxyhexacosanoyl-CoA <-> H2O + trans-hexacos-2-enoyl-CoA | erm | 4.2.1.134 | O14346 | 22345606
trans-2-enoyl-CoA reductase (n-C26:0CoA) | H+ + NADPH + trans-hexacos-2-enoyl-CoA -> NADP(+) + hexacosanoyl-CoA | erm | 1.3.1.93 | O94511 | 22345606
stearoyl-CoA desaturase (n-C18:0CoA -> n-C18:1CoA), ER membrane | H+ + stearoyl-CoA + oxygen + NADH -> 2 H2O + NAD + oleoyl-CoA | erm | 1.14.19.1 | O94523 | 22345606
palmitoyl-CoA desaturase (n-C16:0CoA -> n-C16:1CoA), ER membrane | H+ + palmitoyl-CoA + oxygen + NADH -> 2 H2O + palmitoleoyl-CoA(4-) + NAD | erm | 1.14.19.1 | O94523 | 22345606
palmitoyl-CoA hydrolase | H2O + trans-2,cis-9-octadecadienoyl-CoA -> coenzyme A + H+ + (9Z,12Z)-octadecadienoate | cytosol | 3.1.2.-, 3.1.2.2 | - | -